GSMNTB1_1 (Braden-Griebel/mycogeneexplorer): Sugar Metabolism
Organism: Mycobacterium tuberculosis H37Rv
9 reactions and 10 genes.
The model file names no subsystems; reactions are grouped by the subsystem or pathway that their identifiers have in BiGG, VMH, KEGG or MetaCyc, so a group may be only a fragment of its pathway.

- ATP + MLT → ADP + maltose-1-phosphate in the cytosol. MALTOKINASE, encoded by mak.
- maltose-1-phosphate → PI + LINEAR-GLUCAN in the cytosol. MLT1P, encoded by glgE.
- LINEAR-GLUCAN → GLYCOGEN in the cytosol. GLUCANBRANCH, encoded by glgB. Closed in the default model.
- PI + GLYCOGEN → G1P in the cytosol. iNJ661_GLCP, encoded by glgP.
- ATP + H + G1P → PPi + ADP-glucose in the cytosol. iNJ661_GLGC, encoded by glgC. Closed in the default model.
- ADP-glucose → H + ADP + LINEAR-GLUCAN in the cytosol. iNJ661_GLCS1, encoded by glgA or Rv3032. Closed in the default model.
- GLYCOGEN → MALTODEXTRIN in the cytosol. TREX, encoded by treX.
- MALTODEXTRIN → MALTOOLIGOSYL-TREHALOSE in the cytosol. MNXR86764, encoded by treY.
- MALTOOLIGOSYL-TREHALOSE → TRE in the cytosol. TREZ, encoded by treZ.